Listeria_monocytogenes_serotype_7_SLCC_2482 (opencobra/cobratoolbox): Glycine, serine, alanine, and threonine metabolism
Organism: Listeria monocytogenes serotype 7
19 reactions and 20 genes.

1. L-2-amino-3-oxobutanoate decarboxylation (spontaneous), EC 1.1.1.381
   L-2-amino-3-oxobutanoic acid + H+ => ammonioacetone + CO2  (cytosol)

2. aspartate kinase, irreversible
   L-aspartate(1-) + ATP => 4-Phospho-L-aspartate + ADP  (cytosol)
   Genes: 863767.5.peg.1283 or 863767.5.peg.1494 or 863767.5.peg.2381

3. aspartate-semialdehyde dehydrogenase, EC 1.2.1.11
   L-Aspartate 4-semialdehyde + NADP+ + phosphate <=> 4-Phospho-L-aspartate + H+ + NADPH  (cytosol)
   Genes: 863767.5.peg.1495

4. glycerate dehydrogenase
   H+ + 3-hydroxypyruvate + NADH <=> D-glycerate + NAD+  (cytosol)
   Genes: 863767.5.peg.88

5. Glycerate dehydrogenase (NADP)
   H+ + 3-hydroxypyruvate + NADPH <=> D-glycerate + NADP+  (cytosol)
   Genes: 863767.5.peg.88

6. homoserine dehydrogenase (NADH)
   L-homoserine + NAD+ <=> L-Aspartate 4-semialdehyde + H+ + NADH  (cytosol)
   Genes: 863767.5.peg.2558

7. homoserine dehydrogenase (NADPH), EC 1.1.1.3
   L-homoserine + NADP+ <=> L-Aspartate 4-semialdehyde + H+ + NADPH  (cytosol)
   Genes: 863767.5.peg.2558

8. homoserine kinase, EC 2.7.1.39
   ATP + L-homoserine => ADP + H+ + O-phosphonato-L-homoserine(2-)  (cytosol)
   Genes: 863767.5.peg.192 or 863767.5.peg.2556

9. Threonine Synthase, EC 4.2.3.1
   H2O + O-phosphonato-L-homoserine(2-) => phosphate + L-threonine  (cytosol)
   Genes: 863767.5.peg.2557

10. Threonine aldolase
   L-threonine => acetaldehyde + Glycine  (cytosol)
   Genes: 863767.5.peg.318

11. glycine-cleavage complex, EC 1.4.4.2
   Glycine + H+ + Lipoylprotein => S-Aminomethyldihydrolipoylprotein + CO2  (cytosol)
   Genes: 863767.5.peg.1406 or 863767.5.peg.1407

12. glycine cleavage complex, EC 2.1.2.10
   S-Aminomethyldihydrolipoylprotein + 5,6,7,8-Tetrahydrofolate => Dihydrolipolprotein + 5,10-Methylenetetrahydrofolate + Ammonium  (cytosol)
   Genes: 863767.5.peg.2433 and 863767.5.peg.1405

13. glycine-cleavage complex, EC 1.8.1.4
   Dihydrolipolprotein + NAD+ => H+ + Lipoylprotein + NADH  (cytosol)
   Genes: (863767.5.peg.2433 and 863767.5.peg.1406 and 863767.5.peg.1407) or (863767.5.peg.2433)

14. Glycine Hydroxymethyltransferase, Reversible, EC 2.1.2.1
   L-serine + 5,6,7,8-Tetrahydrofolate <=> Glycine + H2O + 5,10-Methylenetetrahydrofolate  (cytosol)
   Genes: 863767.5.peg.2550

15. L-Threonine Deaminase, EC 4.3.1.19
   L-threonine => 2-Oxobutanoate + Ammonium  (cytosol)
   Genes: 1639.166.peg.2104

16. 3-Phospho-D-glycerateNAD+ 2-oxidoreductase
   3-Phospho-D-glycerate + NAD+ <=> 3-phosphonatooxypyruvate(3-) + H+ + NADH  (cytosol)
   Genes: 863767.5.peg.1751 or 863767.5.peg.2851

17. Phosphoserine Transaminase, EC 2.6.1.52
   3-phosphonatooxypyruvate(3-) + L-glutamate(1-) => 2-Oxoglutarate + O-Phospho-L-serine  (cytosol)
   Genes: 863767.5.peg.2852

18. Phosphoserine Phosphatase (L-Serine), EC 3.1.3.3
   H2O + O-Phospho-L-serine => phosphate + L-serine  (cytosol)
   Genes: 863767.5.peg.944

19. phosphoserine phosphatase (d_Serine), EC 3.1.3.3
   H2O + D-O-Phosphoserine => phosphate + D-serine  (cytosol)
   Genes: 863767.5.peg.944

Genes: 863767.5.peg.1495, 863767.5.peg.1283, 863767.5.peg.1494, 863767.5.peg.2381, 863767.5.peg.1406, 863767.5.peg.1407, 863767.5.peg.2433, 863767.5.peg.1405, 863767.5.peg.2550, 863767.5.peg.88, 863767.5.peg.2558, 863767.5.peg.192, 863767.5.peg.2556, 863767.5.peg.1751, 863767.5.peg.2851, 863767.5.peg.2852, 863767.5.peg.944, 863767.5.peg.318, 1639.166.peg.2104, 863767.5.peg.2557